P3_C3 (Mvgnu/glyclact): Fatty Acid Metabolism
Organism: an organism or community that the file does not name
9 reactions.
The model file names no subsystems; reactions are grouped by the subsystem or pathway that their identifiers have in BiGG, VMH, KEGG or MetaCyc, so a group may be only a fragment of its pathway.

1. Stearoyl CoA desaturase  n C180CoA   n C181CoA (DESAT18), EC 1.14.19.1
   H+ + NADPH + O2 + Stearoyl-CoA (n-C18:0CoA) → 2 H2O + NADP+ + Octadecenoyl-CoA (n-C18:1CoA)  (cytosol)
   MetaNetX MNXR97240

2. FAD_11
   CoA + FAD + NAD+ + Octanoyl-CoA (n-C8:0CoA) + 2 H+ → Acetyl-CoA + FADH2 + Hexacosanoyl-CoA + NADH  (cytosol)

3. FAD_12
   CoA + FAD + Hexacosanoyl-CoA + NAD+ → Acetyl-CoA + Butanoyl-CoA + FADH2 + NADH + 2 H+  (cytosol)

4. FAD_13
   Butanoyl-CoA + CoA + FAD + 3 H2O + NAD+ → 2 Acetyl-CoA + FADH2 + 3 H+ + NADH  (cytosol)

5. Fatty acid oxidation (tetradecanoate) (FAO1)
   ATP + 7 CoA + 6 FAD + 6 H2O + 6 NAD+ + Tetradecanoate (n-C14:0) → 7 Acetyl-CoA + AMP + 6 FADH2 + 6 H+ + 6 NADH + Diphosphate  (cytosol)
   MetaNetX MNXR99245

6. FAO11
   ATP + 8 CoA + 6 FAD + 7 H2O + Hexadecenoate (n-C16:1) + 7 NAD+ → 8 Acetyl-CoA + AMP + 6 FADH2 + 7 H+ + 7 NADH + Diphosphate  (cytosol)
   MetaNetX MNXR99247

7. Fatty acid oxidation (n-C16:0) (FAO2)
   ATP + 8 CoA + 7 FAD + 7 H2O + Hexadecanoate (n-C16:0) + 7 NAD+ → 8 Acetyl-CoA + AMP + 7 FADH2 + 7 H+ + 7 NADH + Diphosphate  (cytosol)
   MetaNetX MNXR99257

8. Fatty acid synthase  n C120 (FAS120), EC 2.3.1.85
   Decanoate (n-C10:0) + 3 H+ + Malonyl CoA + 2 NADPH → CO2 + CoA + Dodecanoate (n-C12:0) + H2O + 2 NADP+  (cytosol)
   MetaNetX MNXR99386

9. PLCD
   H2O + Phosphatidyl 1D myo inositol → 1,2-Diacyl-sn-glycerol (dihexadecanoyl, n-C16:0) + H+ + 1D-myo-Inositol 1-phosphate  (cytosol)
   MetaNetX MNXR102900